2702.174 (emmamglass/Gardnerella_Pangenome): Cysteine and methionine metabolism
Organism: Gardnerella vaginalis
21 reactions and 22 genes.
The model file names no subsystems; reactions are grouped by the subsystem or pathway that their identifiers have in BiGG, VMH, KEGG or MetaCyc, so a group may be only a fragment of its pathway.
The model names genes by KEGG entries, such as gva:HMPREF0424_0584. These are probably homologs, not this organism's own genes.

1. (R)-2-hydroxyacid:NAD+ oxidoreductase, EC 1.1.1.272, 1.1.1.337
   (2R)-3-Sulfolactate + NAD <=> 3-Sulfopyruvate + NADH + H+  (cytosol)
   Genes: gva:HMPREF0424_0584

2. L-Cysteate:2-oxoglutarate aminotransferase, EC 2.6.1.1
   L-Cysteate + 2-Oxoglutarate <=> L-Glutamate + 3-Sulfopyruvate  (cytosol)
   Genes: gva:HMPREF0424_1220

3. 3-Sulfino-L-Alanine:2-Oxoglutarate Aminotransferase, EC 2.6.1.1
   3-Sulfinoalanine + 2-Oxoglutarate <=> 3-Sulfinopyruvate + L-Glutamate  (cytosol)
   Genes: gva:HMPREF0424_1220

4. CGT, EC 2.6.1.1, 2.6.1.3
   L-Glutamate + Mercaptopyruvate <=> 2-Oxoglutarate + L-Cysteine  (cytosol)
   Genes: gva:HMPREF0424_1220

5. L-Serine hydro-lyase (deaminating), EC 4.3.1.17
   L-Serine <=> Dehydroalanine + H2O  (cytosol)
   Genes: gva:HMPREF0424_0569

6. Serine Acetyltransferase, EC 2.3.1.30
   Acetyl-CoA + L-Serine <=> CoA + O-Acetyl-L-serine  (cytosol)
   Genes: gvg:HMPREF0421_21032 or mpl:Mpal_1220

7. Cysteine Synthase, EC 2.5.1.47, 2.5.1.65
   H2S + O-Acetyl-L-serine => Acetate + L-Cysteine  (cytosol)
   Genes: pfla:Pflav_073950 or gva:HMPREF0424_0549

8. Homoserine O-Succinyltransferase, EC 2.3.1.46
   Succinyl-CoA + L-Homoserine => O-Succinyl-L-homoserine + CoA  (cytosol)
   Genes: gva:HMPREF0424_0141

9. Acetyl-CoA:L-homoserine O-acetyltransferase, EC 2.3.1.31
   Acetyl-CoA + L-Homoserine => O-Acetyl-L-homoserine + CoA  (cytosol)
   Genes: gva:HMPREF0424_0141

10. O-Acetyl-L-Homoserine:Hydrogen Sulfide S-(3-Amino-3-Carboxypropyl)Transferase, EC 2.5.1.49, 4.2.99.10
   H2S + O-Acetyl-L-homoserine => Acetate + Homocysteine  (cytosol)
   Genes: gva:HMPREF0424_0640

11. 5-Methyltetrahydrofolate:L-homocysteine S-methyltransferase, EC 2.1.1.13
   Homocysteine + 5-Methyltetrahydrofolate <=> L-Methionine + Tetrahydrofolate  (cytosol)
   Genes: daa:AKL17_2636

12. Methionine Adenosyltransferase, EC 2.5.1.6
   H2O + ATP + L-Methionine => Phosphate + PPi + S-Adenosyl-L-methionine + H+  (cytosol)
   Genes: gva:HMPREF0424_0913 or geq:CG018_04705

13. DNA (cytosine-5-)-methyltransferase, EC 2.1.1.37
   DNA cytosine + S-Adenosyl-L-methionine <=> DNA 5-methylcytosine + S-Adenosyl-homocysteine + H+  (cytosol)
   Genes: mani:DP067_03585 or gva:HMPREF0424_0535 or gva:HMPREF0424_0082 or scg:SCI_1243 or ank:AnaeK_3948

14. S-Adenosyl-L-homocysteine homocysteinylribohydrolase, EC 3.2.2.9
   H2O + S-Adenosyl-homocysteine <=> S-Ribosylhomocysteine + Adenine  (cytosol)
   Genes: gva:HMPREF0424_0220

15. 5'-methylthioadenosine nucleosidase, EC 3.2.2.16, 3.2.2.9
   H2O + 5-Methylthioadenosine <=> 5-Methylthio-D-ribose + Adenine  (cytosol)
   Genes: gva:HMPREF0424_0220

16. S-(5-deoxy-D-ribos-5-yl)-L-homocysteine homocysteine-lyase[(4S)-4,5-dihydroxypentan-2,3-dione-forming], EC 4.4.1.21
   S-Ribosylhomocysteine => N-(3-Oxododecanoyl)homoserine lactone + Homocysteine  (cytosol)
   Genes: gva:HMPREF0424_1054

17. 5-Methyltetrahydropteroyltriglutamate---Homocysteine S-Methyltransferase, EC 2.1.1.14
   Homocysteine + 5-Methyltetrahydropteroyltri-L-glutamate => L-Methionine + Tetrahydropteroyltri-L-glutamate  (cytosol)
   Genes: gva:HMPREF0424_0934

18. 3-Mercaptolactate:NAD+ oxidoreductase, EC 1.1.1.27
   3-Mercaptolactate + NAD <=> Mercaptopyruvate + NADH + H+  (cytosol)
   Genes: gva:HMPREF0424_0663

19. Cystathionine L-Homocysteine-Lyase (Deaminating), EC 4.4.1.8
   H2O + (2R)-2-azaniumyl-4-{[(2R)-2-azaniumyl-2-carboxylatoethyl]sulfanyl}butanoate => NH3 + Pyruvate + Homocysteine  (cytosol)

20. Putrescine Aminopropyltransferase, EC 2.5.1.16
   Putrescine + S-Adenosylmethioninamine <=> 5-Methylthioadenosine + Spermidine + H+  (cytosol)
   Genes: dat:HRM2_06250

21. S-Adenosylmethioninamine:Spermidine 3-Aminopropyltransferase, EC 2.5.1.16, 2.5.1.22
   Spermine + H+ + 5-Methylthioadenosine <=> Spermidine + S-Adenosylmethioninamine  (cytosol)
   Genes: dat:HRM2_06250

Genes: gva:HMPREF0424_0584, pfla:Pflav_073950, gva:HMPREF0424_0549, gva:HMPREF0424_0569, mani:DP067_03585, gva:HMPREF0424_0535, gva:HMPREF0424_0082, scg:SCI_1243, ank:AnaeK_3948, gva:HMPREF0424_0913, geq:CG018_04705, gvg:HMPREF0421_21032, mpl:Mpal_1220, gva:HMPREF0424_0141, daa:AKL17_2636, gva:HMPREF0424_0640, gva:HMPREF0424_0934, dat:HRM2_06250, gva:HMPREF0424_0663, gva:HMPREF0424_1220, gva:HMPREF0424_1054, gva:HMPREF0424_0220